AGORA2 Enterococcus faecalis ERV62: Plant polysaccharide degradation
Organism: Enterococcus faecalis ERV62
5 reactions and 3 genes.

1. UDP-apiose:apigenin 7-O-beta-D-glucoside 2-O-beta-D-apiofuranosyltransferase
   Apigenin 7-O-beta-D-glucoside + UDP-apiose ⇌ Apigenin 7-O-[beta-D-apiosyl-(1->2)-beta-D-glucoside] + H+ + UDP  (cytosol)
   Genes: HMPREF1335_RS10450

2. Digalacturonate hydrolase
   Digalacturonate + H2O ⇌ 2 D-Galacturonate  (cytosol)
   Genes: WP_002382265.1 or HMPREF1335_RS12515

3. Beta-2-1 fructan degradation, extracellular, EC 3.2.1.65
   2 H2O + Kestose (2 fru, 1 glc inulin-type fructo-oligosaccharide) → 2 D-Fructose + D-glucose  (extracellular space)

4. Beta-2-1 fructan degradation, extracellular, EC 3.2.1.65
   4 H2O + Kestopentaose (4 fru, 1 glc inulin-type fructo-oligosaccharide) → 4 D-Fructose + D-glucose  (extracellular space)

5. Beta-2-1 fructan degradation, extracellular, EC 3.2.1.65
   3 H2O + Kestotetraose (3 fru, 1 glc inulin-type fructo-oligosaccharide) → 3 D-Fructose + D-glucose  (extracellular space)

Genes: HMPREF1335_RS10450, WP_002382265.1, HMPREF1335_RS12515